HCT_15_Zielinski_2017_core (PhysiCelldFBA/dfba_sbml_models): genome-scale metabolic model of Homo sapiens
File HCT_15_Zielinski_2017_core.sbml in the GitHub repository PhysiCelldFBA/dfba_sbml_models.

The model has 382 reactions, 360 metabolites and 414 genes. Metabolites by compartment: cytosol 186, mitochondrion 89, extracellular space 34, endoplasmic reticulum 29, peroxisome 21, t 1.
The model file names no subsystems; reactions are grouped by the subsystem or pathway that their identifiers have in BiGG, VMH, KEGG or MetaCyc, so a group may be only a fragment of its pathway.

Subsystems (reactions, genes):
- Transport, extracellular: 38, 52
- Exchange and demand reactions: 35, 0
- Transport, Mitochondrial: 27, 22
- Valine, leucine, and isoleucine metabolism: 21, 22
- Reactions with no subsystem: 21, 15
- Nucleotide Salvage Pathway: 17, 14
- Cholesterol metabolism: 15, 14
- Purine and Pyrimidine Biosynthesis: 14, 12
- Tryptophan metabolism: 12, 13
- Transport, Peroxisomal: 12, 0
- Glycerophospholipid metabolism: 12, 15
- Glycolysis / Gluconeogenesis: 12, 41
- Transport, Endoplasmic Reticular: 11, 0
- Citric Acid Cycle: 10, 18
- Urea cycle/amino group metabolism: 8, 6
- Pentose phosphate pathway: 8, 9
- Transport: 7, 16
- Lysine metabolism: 6, 7
- Steroid biosynthesis: 6, 7
- Sphingolipid metabolism: 5, 5
- Alanine and Aspartate Metabolism: 5, 6
- R Group Synthesis: 5, 0
- Folate Metabolism: 5, 6
- Oxidative Phosphorylation: 5, 56
- Tyrosine metabolism: 4, 4
- Triacylglycerol Synthesis: 4, 11
- Arginine and proline metabolism: 4, 4
- Glutamate metabolism: 4, 6
- Fatty acid elongation: 4, 2
- Glycine, serine and threonine metabolism: 4, 5
- Glycine and Serine Metabolism: 4, 5
- Starch and sucrose metabolism: 3, 5
- Tetrahydrobiopterin: 2, 2
- Fatty acid oxidation: 2, 3
- Anaplerotic Reactions: 2, 2
- Pyruvate metabolism: 2, 3
- Nucleotides: 2, 2
- Transport, mitochondria: 2, 0
- Exchange/demand reaction: 1, 0
- Propanoate metabolism: 1, 1
- Membrane Lipid Metabolism: 1, 2
- IMP Biosynthesis: 1, 1
- Fatty Acid Metabolism: 1, 1
- Cofactor and Prosthetic Group Biosynthesis: 1, 1
- Pyrimidine Biosynthesis: 1, 1
- Fatty acid synthesis: 1, 4
- Fatty acid activation: 1, 1
- Methane metabolism: 1, 1
- Proline Metabolism: 1, 0
- Galactose metabolism: 1, 1
- Nitrogen metabolism: 1, 9
- Cell Envelope Biosynthesis: 1, 2
- Inositol phosphate metabolism: 1, 1
- Alternate Carbon Metabolism: 1, 2
- Tyr, Phe, Trp Biosynthesis: 1, 1
- Transport, Glycosomal: 1, 0
- Purine synthesis: 1, 1
- Histidine metabolism: 1, 3
- Tyrosine, Tryptophan, and Phenylalanine Metabolism: 1, 1
- Biomass and maintenance functions: 1, 0

Biomass reaction biomass_reaction: 0.587929 L-Alanine [cytosol] + 0.38028 L-Arginine [cytosol] + 0.323313 L-Asparagine [cytosol] + 0.261396 L-Aspartate [cytosol] + 35 ATP [cytosol] + 0.000624253 cardiolipin (homo sapiens) [cytosol] + 0.0334353 CTP [cytosol] + 0.00103217 diacylglycerol (homo sapiens) [cytosol] + 0.0145575 dATP [cytosol] + 0.00976962 dCTP [cytosol] + 0.0097481 dGTP [cytosol] + 0.0145463 dTTP [cytosol] + 0.319051 L-Glutamine [cytosol] + 0.387401 L-Glutamate [cytosol] + 0.504294 Glycine [cytosol] + 0.0344792 glycogen, structure 2 (glycogenin-1,6-{7[1,4-Glc], 4[1,4-Glc]}) [cytosol] + 0.055967 GTP [cytosol] + 35 H2O [cytosol] + 0.00829323 Hexadecanoate (n-C16:0) [cytosol] + 0.00331542 Hexadecenoate (n-C16:1) [cytosol] + 0.319813 L-Isoleucine [cytosol] + 0.548692 L-Leucine [cytosol] + 0.00247033 lysophosphatidylcholine (homo sapiens) [cytosol] + 0.552717 L-Lysine [cytosol] + 0.00145589 monoacylglycerol 2 (homo sapiens) [cytosol] + 0.00496087 octadecanoate (n-C18:0) [cytosol] + 0.0280855 octadecenoate (n-C18:1) [cytosol] + 0.0106446 phosphatidic acid (homo sapiens) [cytosol] + 0.0050159 phosphatidylinositol (homo sapiens) [cytosol] + 0.0228784 Phosphatidylcholine (homo sapiens) [cytosol] + 0.0182112 phosphatidylethanolamine (homo sapiens) [cytosol] + 0.170743 L-Phenylalanine [cytosol] + 0.00680845 phosphatidylserine (homo sapiens) [cytosol] + 0.385852 L-Serine [cytosol] + 0.0102153 sphingomyelin (homo sapiens) [cytosol] + 0.378004 L-Threonine [cytosol] + 0.0398475 L-Tryptophan [cytosol] + 0.150141 L-Tyrosine [cytosol] + 0.063323 UTP [cytosol] + 0.385554 L-Valine [cytosol] + 0.23785 L-Proline [mitochondrion] + 0.0291851 Cholesterol [endoplasmic reticulum] + 0.0249167 cholesterol ester [endoplasmic reticulum] => 35 ADP [cytosol] + 35 H+ [cytosol] + 35 Phosphate [cytosol]